BiGGr 562_48251: Cofactor and Prosthetic Group Biosynthesis (part 1 of 2)
Organism: Escherichia coli (genome 562.48251)
221 reactions and 187 genes.
The model file names no subsystems; reactions are grouped by the subsystem or pathway that their identifiers have in BiGG, VMH, KEGG or MetaCyc, so a group may be only a fragment of its pathway.

- D-ribulose 5-phosphate(2-) => (2S)-2-hydroxy-3-oxobutyl phosphate(2-) + formate + hydron in the cytosol. 3,4-Dihydroxy-2-butanone-4-phosphate synthase (EC 4.1.99.12), encoded by HDIPCFJB_00702. Rhea 18457.
- 5-amino-6-(D-ribitylamino)uracil + (2S)-2-hydroxy-3-oxobutyl phosphate(2-) => 6,7-dimethyl-8-(1-D-ribityl)lumazine + 2 H2O + phosphate in the cytosol. riboflavin synthase, encoded by HDIPCFJB_03643. Rhea 26152.
- 2 6,7-dimethyl-8-(1-D-ribityl)lumazine => 5-amino-6-(D-ribitylamino)uracil + riboflavin in the cytosol. riboflavin synthase (EC 2.5.1.9), encoded by HDIPCFJB_02202. Rhea 20772.
- ATP(4-) + riboflavin => FMN + ADP(3-) + hydron in the cytosol. Riboflavin kinase, encoded by HDIPCFJB_04067.
- FMN + H2O => phosphate + riboflavin in the cytosol. Acid phosphatase (FMN), encoded by HDIPCFJB_04736 or HDIPCFJB_03611 or HDIPCFJB_03109.
- hydron + NADPH(4-) + riboflavin => NADP(3-) + 1,5-dihydroriboflavin in the cytosol. flavin reductase (EC 1.5.1.30, 1.5.1.41), encoded by HDIPCFJB_04705 or (HDIPCFJB_01081 and HDIPCFJB_01082). Rhea 19377.
- glutathione disulfide(2-) + hydron + NADPH(4-) <=> 2 glutathionate(1-) + NADP(3-) in the cytosol. glutathione oxidoreductase (EC 1.8.1.7), encoded by HDIPCFJB_00243. Rhea 11740.
- formaldehyde + glutathionate(1-) <=> S-(hydroxymethyl)glutathione(1-) in the cytosol. formaldehyde glutathione ligase (spontaneous) (EC 4.4.1.22), spontaneous (no gene). Rhea 22488.
- S-(hydroxymethyl)glutathione(1-) + NAD(1-) <=> S-formylglutathionate(1-) + hydron + NADH(2-) in the cytosol. formaldehyde dehydrogenase (EC 1.1.1, 1.1.1.284), encoded by HDIPCFJB_03695. Rhea 19985.
- S-formylglutathionate(1-) + H2O => formate + glutathionate(1-) + hydron in the cytosol. S-Formylglutathione hydralase (EC 3.1.2.12), encoded by HDIPCFJB_01672 or HDIPCFJB_03696. Rhea 14961.
- 5-amino-6-(5-phospho-D-ribosylamino)uracil(2-) + hydron + NADPH(4-) => 5-amino-6-(5-phosphoribitylamino)uracil(2-) + NADP(3-) in the cytosol. 5-amino-6-(5-phosphoribosylamino)uracil reductase (EC 1.1.1.193), encoded by HDIPCFJB_03644. Rhea 17845.
- 5-amino-6-(5-phosphoribitylamino)uracil(2-) + H2O => 5-amino-6-(D-ribitylamino)uracil + phosphate in the cytosol. pyrimidine phosphatase (EC 3.1.3.-, 3.1.3.104), encoded by HDIPCFJB_03109 or HDIPCFJB_04736. Rhea 25197.
- H2O + NADP(3-) => NAD(1-) + phosphate in the cytosol. NADP phosphatase (EC 3.1.3.-, 3.1.3.1, 3.1.3.2), no gene assigned. Rhea 28050.
- NAD(1-) + precorrin-2(7-) => Sirohydrochlorin + hydron + NADH(2-) in the cytosol. Sirohydrochlorin dehydrogenase (NAD), encoded by HDIPCFJB_00394.
- Sirohydrochlorin + iron(2+) => 3 hydron + siroheme(8-) in the cytosol. Sirohydrochlorin ferrochelatase, encoded by HDIPCFJB_00394.
- coproporphyrinogen III(4-) + 2 hydron + dioxygen => 2 CO2 + 2 H2O + protoporphyrinogen(2-) in the cytosol. coproporphyrinogen oxidase (O2 required) (EC 1.3.3.3), encoded by HDIPCFJB_01407. Rhea 18257.
- 1.5 dioxygen + protoporphyrinogen(2-) => 3 H2O + protoporphyrinate in the cytosol. protoporphyrinogen oxidase (aerobic) (EC 1.3.3.4), encoded by HDIPCFJB_04699.
- iron(2+) + protoporphyrinate => 2 hydron + ferroheme b(2-) in the cytosol. Ferrochelatase (EC 4.99.1.1), encoded by HDIPCFJB_03583 or HDIPCFJB_01412 or HDIPCFJB_02936. Rhea 22584.
- 4 hydron + uroporphyrinogen III(8-) => 4 CO2 + coproporphyrinogen III(4-) in the cytosol. uroporphyrinogen decarboxylase (uroporphyrinogen III) (EC 4.1.1.37), encoded by HDIPCFJB_04543. Rhea 19865.
- 2 (S)-S-adenosyl-L-methionine + coproporphyrinogen III(4-) => 2 CO2 + 2 5'-deoxyadenosine + 2 L-methionine + protoporphyrinogen(2-) in the cytosol. Oxygen Independent coproporphyrinogen-III oxidase (EC 1.3.98.3, 1.3.99.22), encoded by HDIPCFJB_04682.
- 5'-deoxyadenosine + H2O => 5-deoxy-D-ribose + adenine in the cytosol. 5'-deoxyadenosine nuclosidase, encoded by HDIPCFJB_03936.
- 3 fumarate(2-) + protoporphyrinogen(2-) => protoporphyrinate + 3 succinate(2-) in the cytosol. protoporphyrinogen oxidase (anaerobic) (EC 1.3.3.4), encoded by HDIPCFJB_04699.
- 4-amino-2-methyl-5-diphosphonatooxymethylpyrimidine(3-) + 4-methyl-5-(2-phosphonatooxyethyl)thiazole(2-) + hydron => diphosphate(3-) + thiamine(1+) monophosphate(2-) in the cytosol. thiamine-phosphate diphosphorylase (EC 2.5.1.3), encoded by HDIPCFJB_04547. Rhea 22328.
- ATP(4-) + hydron + L-serine <=> diphosphate(3-) + L-seryl-AMP in the cytosol. (L-seryl)adenylate synthase, encoded by HDIPCFJB_03423. Rhea 28570.
- 3 2,3-dihydroxybenzoyl 5'-adenylate(1-) + 3 L-seryl-AMP => 6 adenosine 5'-monophosphate(2-) + enterobactin + 9 hydron in the cytosol. enterochelin synthase, encoded by HDIPCFJB_03427. Rhea 28566.
- N-[(R)-4-phosphonatopantothenoyl]-L-cysteinate(3-) + hydron => CO2 + D-pantetheine 4'-phosphate(2-) in the cytosol. phosphopantothenoylcysteine decarboxylase (EC 4.1.1.36), encoded by HDIPCFJB_00077. Rhea 16793.
- ATP(4-) + hydron + D-pantetheine 4'-phosphate(2-) => 3'-dephospho-CoA(2-) + diphosphate(3-) in the cytosol. pantetheine-phosphate adenylyltransferase (EC 2.7.7.3), encoded by HDIPCFJB_00082. Rhea 19801.
- ATP(4-) + 3'-dephospho-CoA(2-) => ADP(3-) + coenzyme A(4-) + hydron in the cytosol. dephospho-CoA kinase (EC 2.7.1.24), encoded by HDIPCFJB_03991. Rhea 18245.
- ADP(3-) + hydron + thiamine(1+) diphosphate(3-) => adenosine thiamine triphosphate(2-) + phosphate in the cytosol. ThDP adenylyl transferase (EC 2.7.7), no gene assigned. Rhea 35243.
- Apoprotein + coenzyme A(4-) => Acyl carrier protein + hydron + adenosine 3',5'-bismonophosphate(4-) in the cytosol. Acyl-carrier protein synthase, encoded by HDIPCFJB_01282 or HDIPCFJB_00271.
- FMN + ATP(4-) + hydron => FAD + diphosphate(3-) in the cytosol. FMN adenylyltransferase, encoded by HDIPCFJB_04067.
- ATP(4-) + hydron + NMN(-) => NAD(1-) + diphosphate(3-) in the cytosol. nicotinamide-nucleotide adenylyltransferase (EC 2.7.7.1, 2.7.7.18), encoded by HDIPCFJB_04107 or HDIPCFJB_03371. Rhea 21360.
- H2O + NAD(1-) => adenosine 5'-monophosphate(2-) + 2 hydron + NMN(-) in the cytosol. NAD diphosphatase (EC 3.6.1.22, 3.6.1.9), encoded by HDIPCFJB_04544 or HDIPCFJB_01431. Rhea 11800.
- 2,3-dihydroxy-2,3-dihydrobenzoate + NAD(1-) <=> 2,3-dihydroxybenzoate + hydron + NADH(2-) in the cytosol. 2,3-dihydro-2,3-dihydroxybenzoate dehydrogenase (EC 1.3.1.28), encoded by HDIPCFJB_03413.
- 2,3-dihydroxybenzoate + ATP(4-) + hydron => 2,3-dihydroxybenzoyl 5'-adenylate(1-) + diphosphate(3-) in the cytosol. 2,3-dihydroxybenzoate adenylate synthase (EC 2.7.7.58), encoded by HDIPCFJB_03415. Rhea 20229.
- L-Glutamyl-tRNA(Glu) + hydron + NADPH(4-) => TRNA (Glu) + (S)-4-amino-5-oxopentanoic acid + NADP(3-) in the cytosol. Glutamyl-tRNA reductase, encoded by HDIPCFJB_02636.
- (S)-4-amino-5-oxopentanoic acid <=> 5-aminolevulinic acid in the cytosol. glutamate-1-semialdehyde aminotransferase (EC 5.4.3.8), encoded by HDIPCFJB_03941. Rhea 14265.
- 2 5-aminolevulinic acid => 2 H2O + hydron + porphobilinogen(1-) in the cytosol. porphobilinogen synthase (EC 4.2.1.24), encoded by HDIPCFJB_03686. Rhea 24064.
- glyceraldehyde 3-phosphate(2-) + hydron + pyruvate => CO2 + 1-deoxy-D-xylulose 5-phosphate(2-) in the cytosol. 1-deoxy-D-xylulose 5-phosphate synthase (EC 2.2.1.7), encoded by HDIPCFJB_03637.
- 1-deoxy-D-xylulose 5-phosphate(2-) + hydron + NADPH(4-) => 2-C-methyl-D-erythritol 4-phosphate(2-) + NADP(3-) in the cytosol. 1-deoxy-D-xylulose reductoisomerase (EC 1.1.1.267), encoded by HDIPCFJB_03924. Rhea 13717.
- 2-C-methyl-D-erythritol 4-phosphate(2-) + CTP(4-) + hydron => 4-CDP-2-C-methyl-D-erythritol(2-) + diphosphate(3-) in the cytosol. 2-C-methyl-D-erythritol 4-phosphate cytidylyltransferase (EC 2.7.7.60), encoded by HDIPCFJB_01099. Rhea 13429.
- 4-CDP-2-C-methyl-D-erythritol(2-) + ATP(4-) => 4-CDP-2-C-methyl-D-erythritol 2-phosphate(4-) + ADP(3-) + hydron in the cytosol. 4-(cytidine 5'-diphospho)-2-C-methyl-D-erythritol kinase (EC 2.7.1.148), encoded by HDIPCFJB_02638. Rhea 18437.
- 4-CDP-2-C-methyl-D-erythritol 2-phosphate(4-) => 2-C-methyl-D-erythritol 2,4-cyclic diphosphate(2-) + cytidine 5'-monophosphate(2-) in the cytosol. 2-C-methyl-D-erythritol 2,4-cyclodiphosphate synthase (EC 4.6.1.12), encoded by HDIPCFJB_01100. Rhea 23864.
- 2-C-methyl-D-erythritol 2,4-cyclic diphosphate(2-) + 2 Flavodoxin reduced + hydron => 2 Flavodoxin semi oxidized + (2E)-4-hydroxy-3-methylbut-2-enyl diphosphate(3-) + H2O in the cytosol. 2C-methyl-D-erythritol 2,4 cyclodiphosphate dehydratase, encoded by (HDIPCFJB_01330 and HDIPCFJB_00932) or (HDIPCFJB_01330 and HDIPCFJB_03330).
- (2E)-4-hydroxy-3-methylbut-2-enyl diphosphate(3-) + hydron + NADH(2-) => prenyl diphosphate(3-) + H2O + NAD(1-) in the cytosol. 1-hydroxy-2-methyl-2-(E)-butenyl 4-diphosphate reductase (dmpp) (EC 1.17.1.2), encoded by HDIPCFJB_04063.
- prenyl diphosphate(3-) + isopentenyl diphosphate(3-) => geranyl diphosphate(3-) + diphosphate(3-) in the cytosol. dimethylallyltranstransferase (EC 2.5.1.1), encoded by HDIPCFJB_03636. Rhea 22408.
- geranyl diphosphate(3-) + isopentenyl diphosphate(3-) => 2-trans,6-trans-farnesyl diphosphate(3-) + diphosphate(3-) in the cytosol. geranyltranstransferase (EC 2.5.1.10), encoded by HDIPCFJB_03636. Rhea 19361.
- 2-trans,6-trans-farnesyl diphosphate(3-) + 8 isopentenyl diphosphate(3-) => 8 diphosphate(3-) + ditrans,polycis-undecaprenyl diphosphate(3-) in the cytosol. Undecaprenyl diphosphate synthase (EC 2.5.1, 2.5.1.31, 2.5.1.), encoded by HDIPCFJB_03923. Rhea 27551.
- 2-trans,6-trans-farnesyl diphosphate(3-) + H2O + ferroheme b(2-) => ferroheme o(2-) + diphosphate(3-) in the cytosol. Heme O synthase, encoded by HDIPCFJB_03629.
- 2-trans,6-trans-farnesyl diphosphate(3-) + 5 isopentenyl diphosphate(3-) => all-trans-octaprenyl diphosphate(3-) + 5 diphosphate(3-) in the cytosol. Octaprenyl pyrophosphate synthase (EC 2.5.1.90), encoded by HDIPCFJB_00556. Rhea 27798.
- 4-hydroxybenzoate + all-trans-octaprenyl diphosphate(3-) => 4-hydroxy-3-octaprenylbenzoate + diphosphate(3-) in the cytosol. Hydroxybenzoate octaprenyltransferase (EC 2.5.1.39), encoded by HDIPCFJB_04490. Rhea 27782.
- 4-hydroxy-3-octaprenylbenzoate + hydron => 2-octaprenylphenol + CO2 in the cytosol. Octaprenyl-hydroxybenzoate decarboxylase (EC 4.1.1.98), encoded by HDIPCFJB_01107 and HDIPCFJB_01514. Rhea 27778.
- 2-octaprenylphenol + 2 ATP(4-) + 3 H2O + NAD(1-) => 3-(all-trans-octaprenyl)benzene-1,2-diol + 2 ADP(3-) + 3 hydron + NADH(2-) + 2 phosphate in the cytosol. 2-Octaprenylphenol hydroxylase (anaerobic), no gene assigned.
- 3-(all-trans-octaprenyl)benzene-1,2-diol + (S)-S-adenosyl-L-methionine => 2-methoxy-6-(all-trans-octaprenyl)phenol + S-adenosyl-L-homocysteine zwitterion + hydron in the cytosol. 2-octaprenyl-6-hydroxyphenol methylase (EC 2.1.1.222), encoded by HDIPCFJB_01595.
- 2-methoxy-6-(all-trans-octaprenyl)phenol + hydron + NADPH(4-) + dioxygen => 6-methoxy-2-octaprenylhydroquinone + H2O + NADP(3-) in the cytosol. 2-octaprenyl-6-methoxyphenol hydroxylase (NADPH), encoded by HDIPCFJB_00921. Rhea 29407.
- 6-methoxy-2-octaprenylhydroquinone + (S)-S-adenosyl-L-methionine => 5-methoxy-2-methyl-3-octaprenylhydroquinone + S-adenosyl-L-homocysteine zwitterion + hydron in the cytosol. 2-Octaprenyl-6-methoxy-benzoquinol methylase (EC 2.1.1.201), encoded by HDIPCFJB_04714.
- 5-methoxy-2-methyl-3-octaprenylhydroquinone + 2 ATP(4-) + 3 H2O + NAD(1-) => 3-demethylubiquinol-8 + 2 ADP(3-) + 3 hydron + NADH(2-) + 2 phosphate in the cytosol. 2-Octaprenyl-3-methyl-6-methoxy-1,4-benzoquinol hydroxylase (anaerobic), no gene assigned.
- 3-demethylubiquinol-8 + (S)-S-adenosyl-L-methionine => S-adenosyl-L-homocysteine zwitterion + hydron + ubiquinol-8 in the cytosol. 3-Dimethylubiquinonol 3-methyltransferase (EC 2.1.1.64), encoded by HDIPCFJB_01595.
- 2 hydron + 5-O-phosphonato-alpha-D-ribofuranosyl diphosphate(5-) + quinolinate(2-) => CO2 + nicotinate D-ribonucleotide(2-) + diphosphate(3-) in the cytosol. nicotinate-nucleotide diphosphorylase (carboxylating) (EC 2.4.2.19), encoded by HDIPCFJB_03986. Rhea 12733.
- 5,6-dimethylbenzimidazole + nicotinate D-ribonucleotide(2-) => alpha-ribazole 5'-phosphate(2-) + hydron + nicotinate in the cytosol. Nicotinate-nucleotide dimethylbenzimidazole phosphoribosyltransferase (EC 2.4.2.21), encoded by HDIPCFJB_01834. Rhea 11196.
- alpha-ribazole 5'-phosphate(2-) + H2O => phosphate + alpha-ribazole in the cytosol. alpha-ribazole 5-phosphate phosphatase (EC 3.1.3.73), encoded by HDIPCFJB_03372. Rhea 24456.
- adenosylcobinamide guanosyl diphosphate(1-) + alpha-ribazole => cobamamide + guanosine 5'-monophosphate(2-) + hydron in the cytosol. Adenosylcobalamin 5'-phosphate synthase (EC 2.7.8.26), encoded by HDIPCFJB_01833. Rhea 16049.
- ATP(4-) + cob(I)alamin(1-) + hydron <=> cobamamide + triphosphate(4-) in the cytosol. cob(I)alamin adenosyltransferase (EC 2.5.1.17), encoded by HDIPCFJB_02574.
- ATP(4-) + cobinamide + hydron <=> adenosylcobinamide + triphosphate(4-) in the cytosol. Cobinamide adenyltransferase (EC 2.5.1.17), encoded by HDIPCFJB_02574.
- adenosylcobinamide + ATP(4-) => adenosylcobinamide phosphate(1-) + ADP(3-) + hydron in the cytosol. Adenosyl cobinamide kinase (EC 2.7.1.156), encoded by HDIPCFJB_01832. Rhea 15769.
- adenosylcobinamide phosphate(1-) + GTP(4-) + hydron => adenosylcobinamide guanosyl diphosphate(1-) + diphosphate(3-) in the cytosol. Adenosyl cobinamide phosphate guanyltransferase (EC 2.7.7.62), encoded by HDIPCFJB_01832. Rhea 22712.
- FAD + hydron + NADH(2-) => FADH2(2-) + NAD(1-) in the cytosol. FAD reductase, encoded by HDIPCFJB_04705.
- FADH2(2-) + 2 iron(3+) => FAD + 2 iron(2+) + 2 hydron in the cytosol. Fe(III) reduction, encoded by HDIPCFJB_04705.
- SufBCD scaffold complex + 2 SufSE with bound sulfur + ATP(4-) + FADH2(2-) + 2 iron(2+) + H2O => FAD + SufBCD with bound [2Fe-2S] cluster + 2 SufSE sulfur acceptor complex + ADP(3-) + 7 hydron + phosphate in the cytosol. SUF [2Fe-2S] Synthesis, encoded by HDIPCFJB_02184 and HDIPCFJB_02181 and HDIPCFJB_02183 and HDIPCFJB_02182 and HDIPCFJB_02185.
- SufBCD with bound [2Fe-2S] cluster + 4 hydron => di-mu-sulfido-diiron(2+) + SufBCD scaffold complex in the cytosol. SUF [2Fe-2S] Transfer, encoded by HDIPCFJB_02182 and HDIPCFJB_02183 and HDIPCFJB_02180 and HDIPCFJB_02181.
- di-mu-sulfido-diiron(2+) + (S)-S-adenosyl-L-methionine + (4R,5S)-dethiobiotin(1-) => [2Fe-1S] desulfurated iron-sulfur cluster + biotinate + 5'-deoxyadenosine + hydron + L-methionine in the cytosol. Biotin synthase, encoded by HDIPCFJB_03183.
- [2Fe-1S] desulfurated iron-sulfur cluster + SufBCD scaffold complex + SufSE with bound sulfur + ATP(4-) + H2O => SufBCD with bound [2Fe-2S] cluster + SufSE sulfur acceptor complex + ADP(3-) + 5 hydron + phosphate in the cytosol. SUF [2Fe-2S] regeneration, encoded by HDIPCFJB_02184 and HDIPCFJB_02185 and HDIPCFJB_02182 and HDIPCFJB_02183 and HDIPCFJB_02181.
- SufBCD with bound [2Fe-2S] cluster + 2 SufSE with bound sulfur + ATP(4-) + FADH2(2-) + 2 iron(2+) + H2O => FAD + SufBCD with two bound [2Fe-2S] clusters + 2 SufSE sulfur acceptor complex + ADP(3-) + 7 hydron + phosphate in the cytosol. SUF [2Fe-2S] Synthesis II, encoded by HDIPCFJB_02184 and HDIPCFJB_02181 and HDIPCFJB_02183 and HDIPCFJB_02182 and HDIPCFJB_02185.
- SufBCD with two bound [2Fe-2S] clusters + FADH2(2-) + 2 hydron => FAD + SufBCD with bound [4Fe-4S] cluster in the cytosol. SUF [4Fe-4S] Reduction, encoded by HDIPCFJB_02182 and HDIPCFJB_02183 and HDIPCFJB_02181.
- SufBCD with bound [4Fe-4S] cluster + 4 hydron => tetra-mu3-sulfido-tetrairon(2+) + SufBCD scaffold complex in the cytosol. SUF [4Fe-4S] Transfer, encoded by HDIPCFJB_02182 and HDIPCFJB_02183 and HDIPCFJB_02180 and HDIPCFJB_02181.
- tetra-mu3-sulfido-tetrairon(2+) + Octanoate (protein bound) + 2 (S)-S-adenosyl-L-methionine + hydron + NAD(1-) => di-mu-sulfido-diiron(2+) + Lipoate (protein bound) + 2 5'-deoxyadenosine + 2 iron(2+) + 2 L-methionine + NADH(2-) in the cytosol. Lipoate synthase, encoded by HDIPCFJB_03382.
- 2 IscS with bound sulfur + IscU scaffold protein + FADH2(2-) + 2 iron(2+) => FAD + 2 IscS sulfur acceptor protein + IscU with bound [2Fe-2S] cluster + 6 hydron in the cytosol. ISC [2Fe-2S] Synthesis, encoded by HDIPCFJB_01315 and HDIPCFJB_01316.
- IscS sulfur acceptor protein + L-cysteine zwitterion => IscS with bound sulfur + L-alanine in the cytosol. ISC Cysteine desulfuration, encoded by HDIPCFJB_01315.
- IscS with bound sulfur + MoaD Protein with bound AMP + NADH(2-) => IscS sulfur acceptor protein + MoaD Protein with thiocarboxylate + adenosine 5'-monophosphate(2-) + NAD(1-) in the cytosol. MoaD sulfuration (nadh, assumed), encoded by HDIPCFJB_03174 and HDIPCFJB_01315.
- Cyclic pyranopterin monophosphate + 2 MoaD Protein with thiocarboxylate + copper(2+) => 2 MoaD Protein with carboxylate + Molybdopterin + 5 hydron in the cytosol. Molybdopterin synthase, encoded by HDIPCFJB_03173 and HDIPCFJB_03174.
- MoaD Protein with carboxylate + ATP(4-) + hydron => MoaD Protein with bound AMP + diphosphate(3-) in the cytosol. Molybdopterin synthase sulfurylase, encoded by HDIPCFJB_03129.
- Molybdopterin + ATP(4-) + hydron => Adenylated molybdopterin + diphosphate(3-) in the cytosol. Molybdopterin adenylyltransferase, encoded by HDIPCFJB_04082.
- Molybdenum cofactor + Adenylated molybdopterin => Bis-molybdenum cofactor + adenosine 5'-monophosphate(2-) + copper(2+) in the cytosol. Bis-molybdenum cofactor synthase, encoded by HDIPCFJB_03128.
- Bis-molybdenum cofactor + GTP(4-) + hydron => Bis-molybdopterin mono-guanine dinucleotide + diphosphate(3-) in the cytosol. Bis-molybdopterin guanine dinucleotide synthase (single GDP), encoded by HDIPCFJB_04692 or (HDIPCFJB_04692 and HDIPCFJB_04693).
- Bis-molybdopterin mono-guanine dinucleotide + GTP(4-) + hydron => Bis-molybdopterin guanine dinucleotide + diphosphate(3-) in the cytosol. Bis-molybdopterin guanine dinucleotide synthase, encoded by (HDIPCFJB_04692 and HDIPCFJB_04693) or HDIPCFJB_04692.
- Adenylated molybdopterin + Tungsten binding cofactor => Tungsten bispterin cofactor + adenosine 5'-monophosphate(2-) + copper(2+) in the cytosol. Tungsten bispterin cofactor synthase, encoded by HDIPCFJB_03128.
- Tungsten bispterin cofactor + GTP(4-) + hydron => Tungsten bispterin cofactor mono-guanine dinucleotide + diphosphate(3-) in the cytosol. Tungsten bispterin guanine dinucleotide synthase (single GDP), encoded by (HDIPCFJB_04692 and HDIPCFJB_04693) or HDIPCFJB_04692.
- Tungsten bispterin cofactor mono-guanine dinucleotide + GTP(4-) + hydron => Tungsten bispterin cofactor guanine dinucleotide + diphosphate(3-) in the cytosol. Tungsten bispterin guanine dinucleotide synthase, encoded by (HDIPCFJB_04692 and HDIPCFJB_04693) or HDIPCFJB_04692.
- Adenylated molybdopterin + 2 hydron + tungstate => Tungsten binding cofactor + adenosine 5'-monophosphate(2-) + copper(2+) + H2O in the cytosol. Tungsten pterin cofactor synthase, encoded by HDIPCFJB_03128.
- Adenylated molybdopterin + 2 hydron + molybdate => Molybdenum cofactor + adenosine 5'-monophosphate(2-) + copper(2+) + H2O in the cytosol. Molybdenum cofactor synthase, encoded by HDIPCFJB_03128.
- Molybdenum cofactor + GTP(4-) + hydron => Molybdopterin guanine dinucleotide + diphosphate(3-) in the cytosol. Molybdopterin guanine dinucleotide synthase, encoded by (HDIPCFJB_04692 and HDIPCFJB_04693) or HDIPCFJB_04692.
- Molybdenum cofactor + CTP(4-) + hydron => Molybdopterin cytosine dinucleotide + diphosphate(3-) in the cytosol. Molybdopterin cytidine dinucleotide synthase, encoded by HDIPCFJB_00950.
- (2E)-4-hydroxy-3-methylbut-2-enyl diphosphate(3-) + hydron + NADH(2-) => H2O + isopentenyl diphosphate(3-) + NAD(1-) in the cytosol. 1-hydroxy-2-methyl-2-(E)-butenyl 4-diphosphate reductase (ipdp) (EC 1.17.1.2), encoded by HDIPCFJB_04063.
- isopentenyl diphosphate(3-) <=> prenyl diphosphate(3-) in the cytosol. isopentenyl-diphosphate D-isomerase (EC 5.3.3.2), encoded by HDIPCFJB_00938. Rhea 23284.
- ATP(4-) + NAD(1-) => ADP(3-) + hydron + NADP(3-) in the cytosol. NAD kinase (EC 2.7.1.23), encoded by HDIPCFJB_01231. Rhea 18629.
- FMN + hydron + NADPH(4-) => FMNH2(2-) + NADP(3-) in the cytosol. FMN reductase, encoded by HDIPCFJB_04705 or HDIPCFJB_03012 or (HDIPCFJB_01081 and HDIPCFJB_01082).
- dihydrofolate(2-) + hydron + NADPH(4-) <=> NADP(3-) + (6S)-5,6,7,8-tetrahydrofolate(2-) in the cytosol. dihydrofolate reductase (EC 1.5.1.3), encoded by HDIPCFJB_02260 or HDIPCFJB_04043. Rhea 15009.
- 2,5-diamino-6-(1-D-ribosylamino)pyrimidin-4(3H)-one 5'-phosphate(2-) + H2O + hydron => 5-amino-6-(5-phospho-D-ribosylamino)uracil(2-) + ammonium in the cytosol. diaminohydroxyphosphoribosylaminopryrimidine deaminase (25drapp) (EC 3.5.4.26), encoded by HDIPCFJB_03644.
- L-aspartate(1-) + hydron => beta-alanine + CO2 in the cytosol. aspartate 1-decarboxylase (EC 4.1.1.11, 4.1.1.15), encoded by HDIPCFJB_03964. Rhea 19497.
- beta-alanine + ATP(4-) + (R)-pantoate => adenosine 5'-monophosphate(2-) + hydron + (R)-pantothenate + diphosphate(3-) in the cytosol. pantothenate synthase (EC 6.3.2.1), encoded by HDIPCFJB_03961. Rhea 10912.
- biotinate sulfoxide(1-) + hydron + NADPH(4-) => biotinate + H2O + NADP(3-) in the cytosol. Biotin sulfoxide reductase (EC 1.-.-.-), encoded by HDIPCFJB_00164. Rhea 30535.
- biotinate sulfoxide(1-) + hydron + NADH(2-) => biotinate + H2O + NAD(1-) in the cytosol. Biotin sulfoxide reductase, encoded by HDIPCFJB_00164. Rhea 30531.
- H2O + NAD(1-) => ADP-D-ribose(2-) + hydron + nicotinamide in the cytosol. NAD nucleosidase (EC 3.2.2.5, 3.2.2.6, 3.5.1.-), no gene assigned. Rhea 16301.
- D-erythrose 4-phosphate(2-) + H2O + NAD(1-) <=> 4-O-phosphonato-D-erythronate(3-) + 2 hydron + NADH(2-) in the cytosol. Erythrose 4-phosphate dehydrogenase (EC 1.2.1.72), encoded by HDIPCFJB_00898 or HDIPCFJB_02086 or HDIPCFJB_02483. Rhea 12056.
- 4-O-phosphonato-D-erythronate(3-) + NAD(1-) <=> hydron + NADH(2-) + (R)-3-hydroxy-2-oxo-4-(phosphonatoooxy)butanoate in the cytosol. Erythronate 4-phosphate (4per) dehydrogenase (EC 1.1.1.290), encoded by HDIPCFJB_01505. Rhea 18829.
- 2-dehydropantoate + hydron + NADPH(4-) => NADP(3-) + (R)-pantoate in the cytosol. 2-dehydropantoate 2-reductase (EC 1.1.1.169), encoded by HDIPCFJB_03632 or HDIPCFJB_04773. Rhea 16233.
- hydron + NADH(2-) + riboflavin => NAD(1-) + 1,5-dihydroriboflavin in the cytosol. flavin reductase (NAD) (EC 1.5.1.36, 1.5.1.41), encoded by HDIPCFJB_04705. Rhea 31455.
- 1-deoxy-D-xylulose 5-phosphate(2-) + NAD(1-) + 4-(phosphonatooxy)-L-threonine(2-) => CO2 + 2 H2O + hydron + NADH(2-) + pyridoxine 5'-phosphate(2-) + phosphate in the cytosol. Pyridoxine 5'-phosphate synthase, encoded by HDIPCFJB_01281 and HDIPCFJB_04039.
- FMN + hydron + NADH(2-) => FMNH2(2-) + NAD(1-) in the cytosol. FMN reductase, encoded by HDIPCFJB_03012 or HDIPCFJB_04705.
- NAD(1-) + pyridoxine 5'-phosphate(2-) => hydron + NADH(2-) + pyridoxal 5'-phosphate(2-) in the cytosol. pyridoxine 5'-phosphate oxidase (anaerboic, no gene assigned.